One subsystem of AGORA2 Staphylococcus aureus subsp aureus CIG1524, a genome-scale metabolic model of Staphylococcus aureus subsp aureus CIG1524, version 2.01: 5 reactions and 4 genes.

1. Propanoate:CoA ligase (AMP-forming) irreversible
   ATP + H+ + Propionate → Propinol adenylate + Diphosphate  (cytosol)
   Genes: DH38_RS14460

2. Propinol Adenylate:Coa Ligase (AMP-Forming) Ec:6.2.1.17 Ec:6.2.1.1
   Propinol adenylate + CoA ⇌ AMP + H+ + Propanoyl-CoA  (cytosol)
   Genes: DH38_RS14460

3. ATP:(R)-Glycerate 3-Phosphotransferase Ec:2.7.1.31
   ATP + D-glycerate → 3-Phospho-D-glycerate + ADP + H+  (cytosol)
   Genes: DH38_RS05400 or DH38_RS10105

4. Isocitrate:NADP+ Oxidoreductase (Decarboxylating) Ec:1.1.1.42
   Isocitrate + NADP+ ⇌ oxalatosuccinate(3-) + H+ + NADPH  (cytosol)
   Genes: DH38_RS14270

5. Oxalosuccinate:NADP+ Oxidoreductase (Decarboxylating) Ec:1.1.1.42
   oxalatosuccinate(3-) + H+ → 2-Oxoglutarate + CO2  (cytosol)
   Genes: DH38_RS14270

Genes: DH38_RS14270, DH38_RS14460, DH38_RS05400, DH38_RS10105

Subsystem: Unassigned